One subsystem of blankName (saracardoso/Metabolic_Models), a genome-scale metabolic model of Homo sapiens: 63 reactions and 99 genes.

1. MAR06632, EC 1.1.1.300
   NADP+ + retinol -> H+ + NADPH + retinal  (endoplasmic reticulum)
   Genes: RDH11 or DHRS9 or RDH8 or RDH10 or RDH12 or DHRS3
   KEGG R08379; MetaNetX MNXR103440 Closed in the default model.

2. MAR06647, EC 1.2.1.36
   H2O + NAD+ + retinal -> 2 H+ + NADH + retinoate  (endoplasmic reticulum)
   Genes: ALDH1A2 or ALDH1A1
   Rhea 16178, 16177; KEGG R02123; MetaNetX MNXR103412 Closed in the default model.

3. MAR06658, EC 1.14.14.1
   H+ + NADPH + O2 + retinoate -> 18-hydroxy-all-trans-retinoate + H2O + NADP+  (endoplasmic reticulum)
   Genes: CYP3A43 or CYP2D6 or CYP3A5 or CYP2C18 or CYP2E1 or CYP2J2 or CYP19A1 or CYP1B1 or CYP2C9 or CYP2C8 or CYP1A1 or CYP1A2 or CYP4B1 or CYP2U1 or CYP3A4 or CYP3A7 or CYP2C19 or CYP2S1 or CYP4F11 or CYP4Z1 or CYP4F12 or CYP4X1 or CYP4F8 or CYP2B6 or CYP2F1 or CYP2A13 or CYP2A7 or CYP2A6
   Evidence: PMID 12091498, 10823918
   KEGG R08390; MetaNetX MNXR103585

4. MAR06660
   9-cis-retinoate <-> retinoate  (endoplasmic reticulum)
   Evidence: PMID 9647871
   MetaNetX MNXR103714

5. MAR06674, EC 1.2.1.36
   13-cis-retinal + H2O + NAD+ <-> 2 H+ + NADH + retinoate  (endoplasmic reticulum)
   Genes: ALDH1A2 or ALDH1A1
   Evidence: PMID 10559215
   MetaNetX MNXR103783

6. MAR06701, EC 1.14.-.-
   H+ + NADPH + O2 + retinoate -> 4-hydroxy-all-trans-retinoate + H2O + NADP+  (endoplasmic reticulum)
   Genes: CYP26A1
   KEGG R08392

7. MAR06703, EC 1.14.-.-
   4-hydroxy-all-trans-retinoate + H+ + NADPH + O2 -> 4-oxo-all-trans-retinoate + 2 H2O + NADP+  (endoplasmic reticulum)
   Genes: CYP26B1

8. MAR08713, EC 2.4.1.17
   retinoate + UDP-glucuronate -> retinoyl-glucuronide + UDP  (endoplasmic reticulum)
   Genes: UGT1A1 or UGT1A8 or UGT1A10
   KEGG R02902; MetaNetX MNXR105100

9. MAR06649, EC 1.14.14.1
   H+ + NADPH + O2 + retinal -> 4-OH-retinal + H2O + NADP+  (endoplasmic reticulum)
   Genes: CYP1A2
   Evidence: PMID 9647871
   MetaNetX MNXR103570

10. MAR06650
   retinal -> 9-cis-retinal  (endoplasmic reticulum)
   Genes: RBP2 or RBP1
   Evidence: PMID 9647871
   MetaNetX MNXR103423 Closed in the default model.

11. MAR06652, EC 1.2.1.36
   9-cis-retinal + H2O + NAD+ <-> 9-cis-retinoate + 2 H+ + NADH  (endoplasmic reticulum)
   Genes: ALDH1A2 or ALDH1A1
   Evidence: PMID 11007799, 11279029, 10559215
   Rhea 42087, 42084; MetaNetX MNXR103565

12. MAR06665, EC 1.14.-.-
   9-cis-retinoate + NADPH + O2 -> 4-oxo-9-cis-retinoate + H+ + H2O + NADP+  (endoplasmic reticulum)
   Genes: CYP26B1
   Evidence: PMID 12091498, 10823918
   MetaNetX MNXR103583

13. MAR06669, EC 2.4.1.17
   4-oxo-9-cis-retinoate + UDP-glucuronate -> 4-oxo-9-cis-retinoyl-beta-glucuronide + UDP  (endoplasmic reticulum)
   Genes: UGT2B10 or UGT2A3 or UGT2B28 or UGT3A1 or UGT2B4 or UGT1A6 or UGT3A2 or UGT2B7 or UGT2A1 or UGT2B15 or UGT2B17 or UGT2B11 or UGT1A5 or UGT1A9 or UGT1A1 or UGT1A8 or UGT1A10 or UGT1A3 or UGT1A7 or UGT1A4
   Evidence: PMID 8295481
   MetaNetX MNXR103628

14. MAR06654, EC 1.14.14.1
   9-cis-retinal + H+ + NADPH + O2 -> 4-OH-9-cis-retinal + H2O + NADP+  (endoplasmic reticulum)
   Genes: CYP1A2
   Evidence: PMID 9647871
   MetaNetX MNXR103568

15. MAR06656, EC 1.14.14.1
   4-OH-9-cis-retinal + H+ + NADPH + O2 -> 4-oxo-9-cis-retinal + 2 H2O + NADP+  (endoplasmic reticulum)
   Genes: CYP1A2

16. MAR06673
   13-cis-retinal <-> retinal  (endoplasmic reticulum)
   Evidence: PMID 9647871
   MetaNetX MNXR103713

17. MAR06633, EC 1.1.1.1, 1.1.1.105
   NAD+ + retinol -> H+ + NADH + retinal  (endoplasmic reticulum)
   Genes: HSD17B6 or RDH5 or ADHFE1 or SDR16C5 or ADH6 or ADH1A or ADH7 or ADH1B or ADH5 or ADH4 or ADH1C
   KEGG R02124; MetaNetX MNXR103439 Closed in the default model.

18. MAR06636, EC 3.1.1.1, 3.1.1.3
   H2O + retinyl-ester -> H+ + retinol + fatty acid pool  (cytosol)
   Genes: PNPLA4 or LIPE or PNPLA3 or LIPG or AADAC or DAGLA or RBP4 or CES5A or DAGLB or LIPC or CEL or CES3 or CES2 or PNLIP or PNPLA2 or LIPF or PNLIPRP1 or CES1 or PNLIPRP3 or PNLIPRP2 Closed in the default model.

19. MAR06630, EC 1.1.1.300
   NADP+ + retinol -> H+ + NADPH + retinal  (cytosol)
   Genes: RDH11 or DHRS9 or RDH8 or RDH10 or RDH12 or DHRS3
   KEGG R08379; MetaNetX MNXR103440 Closed in the default model.

20. MAR06646, EC 1.2.1.36
   H2O + NAD+ + retinal -> 2 H+ + NADH + retinoate  (cytosol)
   Genes: ALDH1A2 or ALDH1A1
   Rhea 16178, 16177; KEGG R02123; MetaNetX MNXR103412 Closed in the default model.

21. MAR06657, EC 1.14.14.1
   H+ + NADPH + O2 + retinoate -> 18-hydroxy-all-trans-retinoate + H2O + NADP+  (cytosol)
   Genes: CYP3A43 or CYP2D6 or CYP3A5 or CYP2C18 or CYP2E1 or CYP2J2 or CYP19A1 or CYP1B1 or CYP2C9 or CYP2C8 or CYP1A1 or CYP1A2 or CYP4B1 or CYP2U1 or CYP3A4 or CYP3A7 or CYP2C19 or CYP2S1 or CYP4F11 or CYP4Z1 or CYP4F12 or CYP4X1 or CYP4F8 or CYP2B6 or CYP2F1 or CYP2A13 or CYP2A7 or CYP2A6
   Evidence: PMID 12091498, 10823918
   KEGG R08390; MetaNetX MNXR103585

22. MAR06700, EC 1.14.-.-
   H+ + NADPH + O2 + retinoate -> 4-hydroxy-all-trans-retinoate + H2O + NADP+  (cytosol)
   Genes: CYP26A1
   KEGG R08392

23. MAR06702, EC 1.14.-.-
   4-hydroxy-all-trans-retinoate + H+ + NADPH + O2 -> 4-oxo-all-trans-retinoate + 2 H2O + NADP+  (cytosol)
   Genes: CYP26B1

24. MAR08698
   2 H+ + NADPH + retinoate <-> H2O + NADP+ + retinal  (cytosol)
   MetaNetX MNXR103413

25. MAR06648, EC 1.14.14.1
   H+ + NADPH + O2 + retinal -> 4-OH-retinal + H2O + NADP+  (cytosol)
   Genes: CYP1A2
   Evidence: PMID 9647871
   MetaNetX MNXR103569

26. MAR06651
   retinal -> 11-cis-retinal  (cytosol)
   Genes: RBP2 or RBP1
   KEGG R02126; MetaNetX MNXR103422 Closed in the default model.

27. MAR06638, EC 1.1.1.105
   11-cis-retinal + H+ + NADH -> 11-cis-retinol + NAD+  (cytosol)
   Genes: HSD17B6 or RDH5 or RDH16 or RLBP1 or DHRS4 or SDR16C5 or DHRS4L2 or RBP3
   Rhea 42063, 42060; KEGG R03048; MetaNetX MNXR107910 Closed in the default model.

28. MAR08711
   11-cis-retinol <-> retinol  (cytosol)
   KEGG R02369; MetaNetX MNXR104002

29. MAR06631, EC 1.1.1.1, 1.1.1.105
   NAD+ + retinol -> H+ + NADH + retinal  (cytosol)
   Genes: HSD17B6 or RDH5 or ADHFE1 or SDR16C5 or ADH6 or ADH1A or ADH7 or ADH1B or ADH5 or ADH4 or ADH1C
   KEGG R02124; MetaNetX MNXR103439 Closed in the default model.

30. MAR06690
   APE + H+ + H2O <-> PE-LD pool + retinal  (cytosol)

31. MAR06691
   A2PE-H2 + H2O <-> APE + H+ + retinal  (cytosol)

32. MAR08702
   9-cis-retinal <-> retinal  (cytosol)
   MetaNetX MNXR103423

33. MAR06634, EC 1.14.-.-
   NADPH + O2 + retinol -> 4-oxoretinol + H+ + H2O + NADP+  (cytosol)
   Genes: CYP26A1

34. MAR06641, EC 1.14.-.-
   H+ + NADPH + O2 + retinol -> 4-hydroxyvitamin A1 + H2O + NADP+  (cytosol)
   Genes: CYP26B1
   Evidence: PMID 9581846
   MetaNetX MNXR103582

35. MAR06643
   retinol -> 9-cis-retinol  (cytosol)
   Genes: RBP2 or RBP1

36. MAR06645
   retinol -> 13-cis-retinol  (cytosol)
   Genes: RBP2 or RBP1 Closed in the default model.

37. MAR08709, EC 1.1.1.105
   11-cis-retinal + H+ + NADPH -> 11-cis-retinol + NADP+  (cytosol)
   Genes: HSD17B6 or RDH5 or RDH16 or RLBP1 or DHRS4 or SDR16C5 or DHRS4L2 or RBP3
   Rhea 54915, 54912; KEGG R08380; MetaNetX MNXR96890 Closed in the default model.

38. MAR08700
   H+ + NADPH + O2 + retinoate -> 4-hydroxyretinoic acid + H2O + NADP+  (cytosol)
   Genes: CYP2J2 or CYP2C9 or CYP2C8
   KEGG R08392; MetaNetX MNXR103421 Closed in the default model.

39. MAR06637, EC 3.1.1.64
   H2O + retinyl-ester -> 11-cis-retinol + H+ + fatty acid pool  (cytosol)
   Genes: RPE65
   KEGG R08388; MetaNetX MNXR111933 Closed in the default model.

40. MAR06642, EC 1.14.-.-
   H+ + NADPH + O2 + retinol -> 4-hydroxyvitamin A1 + H2O + NADP+  (endoplasmic reticulum)
   Genes: CYP26B1
   Evidence: PMID 9581846
   MetaNetX MNXR103582

41. MAR06644, EC 1.1.1.105
   9-cis-retinal + H+ + NADH -> 9-cis-retinol + NAD+  (cytosol)
   Genes: HSD17B6 or RDH5 or RDH16 or RLBP1 or DHRS4 or SDR16C5 or DHRS4L2 or RBP3
   Rhea 42055, 42052; KEGG R08382 Closed in the default model.

42. MAR06653, EC 1.14.14.1
   9-cis-retinal + H+ + NADPH + O2 -> 4-OH-9-cis-retinal + H2O + NADP+  (cytosol)
   Genes: CYP1A2
   Evidence: PMID 9647871
   MetaNetX MNXR103567

43. MAR06655, EC 1.14.14.1
   4-OH-9-cis-retinal + H+ + NADPH + O2 -> 4-oxo-9-cis-retinal + 2 H2O + NADP+  (cytosol)
   Genes: CYP1A2

44. MAR06659
   9-cis-retinoate -> retinoate  (cytosol)
   Evidence: PMID 9647871
   MetaNetX MNXR103714 Closed in the default model.

45. MAR06664, EC 1.14.-.-
   9-cis-retinoate + NADPH + O2 -> 4-oxo-9-cis-retinoate + H+ + H2O + NADP+  (cytosol)
   Genes: CYP26B1
   Evidence: PMID 12091498, 10823918
   MetaNetX MNXR103583

46. MAR06668, EC 2.4.1.17
   4-oxo-9-cis-retinoate + UDP-glucuronate <-> 4-oxo-9-cis-retinoyl-beta-glucuronide + UDP  (cytosol)
   Genes: UGT2B10 or UGT2A3 or UGT2B28 or UGT3A1 or UGT2B4 or UGT1A6 or UGT3A2 or UGT2B7 or UGT2A1 or UGT2B15 or UGT2B17 or UGT2B11 or UGT1A5 or UGT1A9 or UGT1A1 or UGT1A8 or UGT1A10 or UGT1A3 or UGT1A7 or UGT1A4
   Evidence: PMID 8295481

47. MAR06672
   13-cis-retinal -> retinal  (cytosol)
   Evidence: PMID 9647871
   MetaNetX MNXR103713 Closed in the default model.

48. MAR06675, EC 1.2.1.36
   13-cis-retinal + H2O + NAD+ <-> 13-cis-retinoate + 2 H+ + NADH  (cytosol)
   Genes: ALDH1A2 or ALDH1A1
   Evidence: PMID 10559215, 11007799
   MetaNetX MNXR103414

49. MAR06661
   13-cis-retinoate -> retinoate  (cytosol)
   Genes: GSTM1
   Evidence: PMID 9647871 Closed in the default model.

50. MAR06679, EC 2.4.1.17
   13-cis-retinoate + UDP-glucuronate -> 13-cis-retinoyl-glucuronide + UDP  (cytosol)
   Genes: UGT2B10 or UGT2A3 or UGT2B28 or UGT3A1 or UGT2B4 or UGT1A6 or UGT3A2 or UGT2B7 or UGT2A1 or UGT2B15 or UGT2B17 or UGT2B11 or UGT1A5 or UGT1A9 or UGT1A1 or UGT1A8 or UGT1A10 or UGT1A3 or UGT1A7 or UGT1A4
   Evidence: PMID 10702251

51. MAR06687, EC 1.14.-.-
   13-cis-retinoate + H+ + NADPH + O2 -> 5,8-epoxy-13-cis-retinoate + H2O + NADP+  (cytosol)
   Genes: CYP26B1
   Evidence: PMID 11221542
   MetaNetX MNXR103639

52. MAR06676, EC 1.2.1.36
   13-cis-retinal + H2O + NAD+ -> 13-cis-retinoate + 2 H+ + NADH  (endoplasmic reticulum)
   Genes: ALDH1A2 or ALDH1A1
   Evidence: PMID 10559215, 11007799
   MetaNetX MNXR103414 Closed in the default model.

53. MAR06662
   13-cis-retinoate -> retinoate  (endoplasmic reticulum)
   Evidence: PMID 9647871
   MetaNetX MNXR103424 Closed in the default model.

54. MAR06680, EC 2.4.1.17
   13-cis-retinoate + UDP-glucuronate -> 13-cis-retinoyl-beta-D-glucuronide + UDP  (endoplasmic reticulum)
   Genes: UGT2B10 or UGT2A3 or UGT2B28 or UGT3A1 or UGT2B4 or UGT1A6 or UGT3A2 or UGT2B7 or UGT2A1 or UGT2B15 or UGT2B17 or UGT2B11 or UGT1A5 or UGT1A9 or UGT1A1 or UGT1A8 or UGT1A10 or UGT1A3 or UGT1A7 or UGT1A4
   Evidence: PMID 10702251

55. MAR06682, EC 1.14.-.-
   13-cis-retinoate + H+ + NADPH + O2 -> 4-oxo-13-cis-retinoate + H2O + NADP+  (endoplasmic reticulum)
   Genes: CYP26B1
   Evidence: PMID 12091498, 10823918
   MetaNetX MNXR103584

56. MAR08717, EC 2.4.1.17
   13-cis-retinoate + UDP-glucuronate -> 13-cis-retinoyl-glucuronide + UDP  (endoplasmic reticulum)
   Genes: UGT1A1 or UGT1A8 or UGT1A10
   MetaNetX MNXR105101 Closed in the default model.

57. MAR06677, EC 1.14.-.-
   13-cis-retinal + H+ + NADPH + O2 -> 4-OH-13-cis-retinal + H2O + NADP+  (cytosol)
   Genes: CYP26A1
   Evidence: PMID 9647871
   MetaNetX MNXR103566

58. MAR06678, EC 1.14.-.-
   13-cis-retinal + H+ + NADPH + O2 -> 4-OH-13-cis-retinal + H2O + NADP+  (endoplasmic reticulum)
   Genes: CYP26A1
   Evidence: PMID 9647871
   MetaNetX MNXR103566

59. MAR06692
   A2PE-H2 + FAD <-> A2PE + FADH2  (cytosol)

60. MAR06693
   A2PE + H2O <-> H+ + N-retinylidene-N-retinylethanolamine + phosphatidate-LD-PE pool  (cytosol)

61. MAR08697, EC 3.1.6.14
   beta-carotene + O2 -> 2 retinal  (cytosol)
   Genes: BCO1
   KEGG R00032; MetaNetX MNXR96222

62. MAR08699
   13-cis-retinal + H2O + NADP+ -> 13-cis-retinoate + 2 H+ + NADPH  (cytosol)
   MetaNetX MNXR103415 Closed in the default model.

63. MAR08710, EC 1.1.1.315
   13-cis-retinal + H+ + NADH -> 13-cis-retinol + NAD+  (cytosol)
   Genes: RDH5
   Rhea 42059, 42056; MetaNetX MNXR103443 Closed in the default model.

Genes: RDH11, DHRS9, RDH8, RDH10, RDH12, DHRS3, HSD17B6, RDH5, ADHFE1, SDR16C5, ADH6, ADH1A, ADH7, ADH1B, ADH5, ADH4, ADH1C, CYP26A1, PNPLA4, LIPE, PNPLA3, LIPG, AADAC, DAGLA, RBP4, CES5A, DAGLB, LIPC, CEL, CES3, CES2, PNLIP, PNPLA2, LIPF, PNLIPRP1, CES1, PNLIPRP3, PNLIPRP2, RPE65, RDH16, RLBP1, DHRS4, DHRS4L2, RBP3, CYP26B1, RBP2, RBP1, ALDH1A2, ALDH1A1, CYP1A2, CYP3A43, CYP2D6, CYP3A5, CYP2C18, CYP2E1, CYP2J2, CYP19A1, CYP1B1, CYP2C9, CYP2C8, CYP1A1, CYP4B1, CYP2U1, CYP3A4, CYP3A7, CYP2C19, CYP2S1, CYP4F11, CYP4Z1, CYP4F12, CYP4X1, CYP4F8, CYP2B6, CYP2F1, CYP2A13, CYP2A7, CYP2A6, GSTM1, UGT2B10, UGT2A3, UGT2B28, UGT3A1, UGT2B4, UGT1A6, UGT3A2, UGT2B7, UGT2A1, UGT2B15, UGT2B17, UGT2B11, UGT1A5, UGT1A9, UGT1A1, UGT1A8, UGT1A10, UGT1A3, UGT1A7, UGT1A4, BCO1

Subsystem: Retinol metabolism